GCA_000018045.1 (dienerlab/2026_strain_course): SO4ASSIM-PWY2
Organism: an organism or community that the file does not name
10 reactions and 7 genes.

1. ATP:sulfate adenylyltransferase (rxn00379_c0), EC 2.7.7.4
   ATP + Sulfate <=> PPi + APS  (cytosol)
   Genes: CP000822_1_3428 and CP000822_1_3429

2. ATP:adenylylsulfate 3'-phosphotransferase (rxn00361_c0), EC 2.7.1.25
   ATP + APS => H+ + ADP + 3-phosphoadenylylsulfate  (cytosol)
   Genes: CP000822_1_3427

3. 3'-Phospho-5'-adenylyl sulfate 3'-phosphohydrolase (rxn00360_c0), EC 3.1.3.7
   H2O + 3-phosphoadenylylsulfate => Phosphate + APS  (cytosol)
   Genes: CP000822_1_3011

4. adenosine 3',5'-bisphosphate,sulfite:oxidized-thioredoxin oxidoreductase (3'-phosphoadenosine-5'-phosphosulfate -forming) (rxn05239_c0), EC 1.8.4.8
   3-phosphoadenylylsulfate + trdrd => H+ + Adenosine 3-5-bisphosphate + Sulfite + trdox  (cytosol)
   Genes: CP000822_1_3431

5. Adenosine 3',5'-bisphosphate 3'-phosphohydrolase (rxn00137_c0), EC 3.1.3.7
   H2O + Adenosine 3-5-bisphosphate => Phosphate + AMP  (cytosol)
   Genes: CP000822_1_3011

6. hydrogen-sulfide:NADP+ oxidoreductase (rxn00623_c0), EC 1.8.1.2
   3 H+ + 3 NADPH + Sulfite => 3 H2O + 3 NADP + H2S  (cytosol)
   Genes: CP000822_1_3432 and CP000822_1_3433

7. phosphoadenylyl-sulfate reductase (glutaredoxin) (rxn09069_c0), EC 1.8.4.8
   3-phosphoadenylylsulfate + glutaredoxin (reduced) => H+ + Adenosine 3-5-bisphosphate + Sulfite + glutaredoxin (oxidized)  (cytosol)
   Genes: CP000822_1_3431

8. Hydrogen selenide:NADP+ oxidoreductase (rxn02570_c0), EC 1.8.1.2
   3 H2O + 4 NADP + Selenide <=> 2 H+ + 4 NADPH + Selenite  (cytosol)
   Genes: CP000822_1_3432 and CP000822_1_3433

9. ATP:selenate adenylyltransferase (rxn03373_c0), EC 2.7.7.4
   ATP + Selenate => PPi + H+ + Adenylylselenate  (cytosol)
   Genes: CP000822_1_3428 and CP000822_1_3429

10. ATP:adenylylsulfate 3'-phosphotransferase (rxn03372_c0), EC 2.7.1.25
   ATP + Adenylylselenate => H+ + ADP + 3'-Phosphoadenylylselenate  (cytosol)
   Genes: CP000822_1_3427